Transport, extracellular in Staphylococcus aureus O46 (part 2 of 2)
Subsystem of AGORA2 Staphylococcus aureus O46, a genome-scale metabolic model of Staphylococcus aureus O46, version 2.01. It holds 184 reactions and 151 genes.

87. Glycyl-L-phenylalanine transport via ABC system (GLYPHEabc)
   ATP [cytosol] + Glycylphenylalanine [extracellular space] + H2O [cytosol] -> ADP [cytosol] + Glycylphenylalanine [cytosol] + H+ [cytosol] + phosphate [cytosol]
   Genes: (SAO46_RS04905 or SAO46_RS04885) or (SAO46_RS04875 or SAO46_RS04915) or (SAO46_RS04880 or SAO46_RS04900) or SAO46_RS12995 or (SAO46_RS04890 or SAO46_RS04895 or SAO46_RS00955)

88. Glycyl-L-proline transport via ABC system (GLYPROabc)
   ATP [cytosol] + Glycylproline [extracellular space] + H2O [cytosol] -> ADP [cytosol] + Glycylproline [cytosol] + H+ [cytosol] + phosphate [cytosol]
   Genes: (SAO46_RS04905 or SAO46_RS04885) or (SAO46_RS04875 or SAO46_RS04915) or (SAO46_RS04900 or SAO46_RS04880) or SAO46_RS12995 or (SAO46_RS04895 or SAO46_RS00955 or SAO46_RS04890)

89. Glycyl-L-tyrosine transport via ABC system (GLYTYRabc)
   ATP [cytosol] + Glycyl-L-tyrosine [extracellular space] + H2O [cytosol] -> ADP [cytosol] + Glycyl-L-tyrosine [cytosol] + H+ [cytosol] + phosphate [cytosol]
   Genes: (SAO46_RS04905 or SAO46_RS04885) or (SAO46_RS04875 or SAO46_RS04915) or (SAO46_RS04880 or SAO46_RS04900) or SAO46_RS12995 or (SAO46_RS04890 or SAO46_RS00955 or SAO46_RS04895)

90. Glycine Reversible Transport via Proton Symport (GLYt2r)
   Glycine [extracellular space] + H+ [extracellular space] <-> Glycine [cytosol] + H+ [cytosol]
   Genes: 948563.3.1080_7.peg or 948563.3.1312_7.peg

91. H2O Transport via Diffusion (H2Ot)
   H2O [extracellular space] <-> H2O [cytosol]

92. h2s transport (diffusion) (H2St)
   Hydrogen sulfide [extracellular space] <-> Hydrogen sulfide [cytosol]

93. Heme transport via ABC system (HEMEti), EC 3.6.3.41
   ATP [cytosol] + H2O [cytosol] + Protoheme [extracellular space] -> ADP [cytosol] + H+ [cytosol] + Protoheme [cytosol] + phosphate [cytosol]
   Genes: (SAO46_RS00365 or SAO46_RS05140 or SAO46_RS11445) and SAO46_RS11440 and SAO46_RS11435

94. Mercury (Hg+2) ABC transporter (HG2abc)
   ATP [cytosol] + H2O [cytosol] + Hg2+ [cytosol] -> ADP [cytosol] + H+ [cytosol] + Hg2+ [extracellular space] + phosphate [cytosol]
   Genes: SAO46_RS13465

95. Transport of L-Histidine by Y+ Transporter (HISCAT1)
   L-histidine [cytosol] <-> L-histidine [extracellular space]
   Genes: 948563.3.369_16.peg

96. Hydroxymethylpyrimidine transport via ABC (HMPyrABC)
   4-Amino-5-hydroxymethyl-2-methylpyrimidine [extracellular space] + ATP [cytosol] + H2O [cytosol] -> 4-Amino-5-hydroxymethyl-2-methylpyrimidine [cytosol] + ADP [cytosol] + H+ [cytosol] + phosphate [cytosol]
   Genes: 948563.3.2316_28.peg or 948563.3.2317_29.peg

97. L-isoleucine reversible transport via proton symport (ILEt2r)
   H+ [extracellular space] + L-isoleucine [extracellular space] <-> H+ [cytosol] + L-isoleucine [cytosol]
   Genes: SAO46_RS00725 or SAO46_RS01340 or SAO46_RS07245

98. Transport of L-Isoleucine  via Sodium Symport (ILEt4)
   L-isoleucine [extracellular space] + Sodium [extracellular space] -> L-isoleucine [cytosol] + Sodium [cytosol]
   Genes: 948563.3.441_27.peg or 948563.3.656_27.peg

99. Inosine Transport in via Proton Symport, Reversible (INSt2)
   H+ [extracellular space] + Inosine [extracellular space] <-> H+ [cytosol] + Inosine [cytosol]
   Genes: SAO46_RS02875

100. Lactose transport via PEP:Pyr PTS (LACpts), EC 2.8.3.1
   Lactose [extracellular space] + Phosphoenolpyruvate [cytosol] -> Lactose 6-phosphate [cytosol] + Pyruvate [cytosol]
   Genes: SAO46_RS11515 or SAO46_RS11520 or SAO46_RS11515

101. L-leucine reversible transport via proton symport (LEUt2r)
   H+ [extracellular space] + L-leucine [extracellular space] <-> H+ [cytosol] + L-leucine [cytosol]
   Genes: SAO46_RS01340 or SAO46_RS07245 or SAO46_RS00725

102. Transport of L-Leucine via Sodium Symport (LEUt4)
   L-leucine [extracellular space] + Sodium [extracellular space] -> L-leucine [cytosol] + Sodium [cytosol]
   Genes: 948563.3.441_27.peg or 948563.3.656_27.peg

103. L-lysine transport out via proton antiport (cytoplasm to extracellular) (LYSt3)
   H+ [extracellular space] + L-lysine [cytosol] -> H+ [cytosol] + L-lysine [extracellular space]
   Genes: SAO46_RS04420

104. L-Lactate Reversible Transport via Proton Symport (L_LACt2r)
   H+ [extracellular space] + L-lactate [extracellular space] <-> H+ [cytosol] + L-lactate [cytosol]
   Genes: SAO46_RS12450 or SAO46_RS00335

105. na1[c]/malate symporter (MALNAt)
   L-malate [extracellular space] + Sodium [extracellular space] <-> L-malate [cytosol] + Sodium [cytosol]
   Genes: SAO46_RS14200

106. L-malate reversible transport via proton symport (MALt2r)
   H+ [extracellular space] + L-malate [extracellular space] <-> H+ [cytosol] + L-malate [cytosol]
   Genes: SAO46_RS14200

107. maltohexaose transport via ABC system (MALTHXabc)
   ATP [cytosol] + H2O [cytosol] + Maltohexaose [extracellular space] -> ADP [cytosol] + H+ [cytosol] + Maltohexaose [cytosol] + phosphate [cytosol]
   Genes: SAO46_RS00840 or SAO46_RS00845 or SAO46_RS00835

108. Maltotriose transport via ABC system (MALTTRabc), EC 3.6.3
   ATP [cytosol] + H2O [cytosol] + maltotriose [extracellular space] -> ADP [cytosol] + H+ [cytosol] + maltotriose [cytosol] + phosphate [cytosol]
   Genes: SAO46_RS00840 and SAO46_RS00835 and unknown gene and SAO46_RS00845

109. maltose transport via ABC system (MALTabc), EC 3.6.3.19
   ATP [cytosol] + H2O [cytosol] + Maltose [extracellular space] -> ADP [cytosol] + H+ [cytosol] + Maltose [cytosol] + phosphate [cytosol]
   Genes: SAO46_RS00845 and SAO46_RS00835 and SAO46_RS00840

110. maltose transport via PEP:Pyr PTS (MALTpts)
   Maltose [extracellular space] + Phosphoenolpyruvate [cytosol] -> Maltose 6-phosphate [cytosol] + Pyruvate [cytosol]
   Genes: SAO46_RS00995 and unknown gene and SAO46_RS00995 and SAO46_RS05395

111. Mannose-6-phosphate transport via phosphate antiport (MAN6Pt6_2)
   D-Mannose 6-phosphate [extracellular space] + 2 phosphate [cytosol] -> D-Mannose 6-phosphate [cytosol] + 2 phosphate [extracellular space]
   Genes: SAO46_RS00870

112. mannose transport via ABC transporter (MANabc)
   ATP [cytosol] + H2O [cytosol] + D-Mannose [extracellular space] -> ADP [cytosol] + H+ [cytosol] + D-Mannose [cytosol] + phosphate [cytosol]

113. D-mannose transport via PEP:Pyr PTS (MANpts)
   D-Mannose [extracellular space] + Phosphoenolpyruvate [cytosol] -> D-Mannose 6-phosphate [cytosol] + Pyruvate [cytosol]
   Genes: SAO46_RS05395 and unknown gene and SAO46_RS13935 and SAO46_RS13935 and SAO46_RS13935

114. L-methionyl-L-alanine transport via ABC system (METALAabc)
   ATP [cytosol] + H2O [cytosol] + L-methionyl-L-alanine [extracellular space] -> ADP [cytosol] + H+ [cytosol] + L-methionyl-L-alanine [cytosol] + phosphate [cytosol]
   Genes: (SAO46_RS04905 or SAO46_RS04885) or (SAO46_RS04915 or SAO46_RS04875) or (SAO46_RS04900 or SAO46_RS04880) or SAO46_RS12995 or (SAO46_RS04895 or SAO46_RS00955 or SAO46_RS04890)

115. D-methionine transport via ABC system (METDabc)
   ATP [cytosol] + H2O [cytosol] + D-Methionine [extracellular space] -> ADP [cytosol] + H+ [cytosol] + D-Methionine [cytosol] + phosphate [cytosol]
   Genes: (SAO46_RS02530 or SAO46_RS04490) and unknown gene and (SAO46_RS02525 or SAO46_RS04485)

116. L-methionine S-oxide transport via ABC system (METSOX1abc)
   ATP [cytosol] + H2O [cytosol] + L-Methionine Sulfoxide [extracellular space] -> ADP [cytosol] + H+ [cytosol] + L-Methionine Sulfoxide [cytosol] + phosphate [cytosol]
   Genes: (SAO46_RS02525 or SAO46_RS04485) and unknown gene and (SAO46_RS04490 or SAO46_RS02530)

117. L-methionine R-oxide transport via ABC system (METSOX2abc)
   ATP [cytosol] + H2O [cytosol] + L-methionine-R-sulfoxide [extracellular space] -> ADP [cytosol] + H+ [cytosol] + L-methionine-R-sulfoxide [cytosol] + phosphate [cytosol]
   Genes: unknown gene and (SAO46_RS02525 or SAO46_RS04485) and (SAO46_RS02530 or SAO46_RS04490)

118. L-methionine transport via ABC system (METabc)
   ATP [cytosol] + H2O [cytosol] + L-methionine [extracellular space] -> ADP [cytosol] + H+ [cytosol] + L-methionine [cytosol] + phosphate [cytosol]
   Genes: 948563.3.1792_25.peg or 948563.3.1794_23.peg or 948563.3.2007_23.peg or 948563.3.2008_24.peg or 948563.3.2009_25.peg or 948563.3.741_26.peg or 948563.3.742_27.peg or 948563.3.743_28.peg

119. L-methionine reversible transport via proton symport (METt2r)
   H+ [extracellular space] + L-methionine [extracellular space] <-> H+ [cytosol] + L-methionine [cytosol]
   Genes: 948563.3.359.peg

120. Menaquinone Secretion/ Uptake (Menaquinone 8) (MK8t)
   Menaquinone 8 [cytosol] <-> Menaquinone 8 [extracellular space]

121. mannitol transport via PEP:Pyr PTS (MNLpts)
   D-Mannitol [extracellular space] + Phosphoenolpyruvate [cytosol] -> D-Mannitol 1-phosphate [cytosol] + Pyruvate [cytosol]
   Genes: SAO46_RS11295 and SAO46_RS11305 and unknown gene and SAO46_RS11295 and SAO46_RS05395

122. manganese transport via ABC system (MNabc), EC 3.6.3.35
   ATP [cytosol] + H2O [cytosol] + Mn2+ [extracellular space] -> ADP [cytosol] + H+ [cytosol] + Mn2+ [cytosol] + phosphate [cytosol]
   Genes: unknown gene and SAO46_RS03500 and SAO46_RS03490 and SAO46_RS03495

123. manganese transport in via proton symport (MNt2)
   H+ [extracellular space] + Mn2+ [extracellular space] -> H+ [cytosol] + Mn2+ [cytosol]
   Genes: SAO46_RS05600

124. Menaquinone 7 secretion (MQN7te)
   Menaquinone 7 [cytosol] -> Menaquinone 7 [extracellular space]

125. Nicotinic acid transport by proton symport reversible (NACt2r)
   H+ [cytosol] + Nicotinate [cytosol] <-> H+ [extracellular space] + Nicotinate [extracellular space]

126. sodium transport out via proton antiport (NAt3)
   H+ [extracellular space] + Sodium [cytosol] -> H+ [cytosol] + Sodium [extracellular space]
   Genes: (SAO46_RS03485 or SAO46_RS04985 or SAO46_RS12845) or ((SAO46_RS03485 or SAO46_RS04985 or SAO46_RS12845) and SAO46_RS12090)

127. Nicotinamide transport by proton symport reversible (NCAMt2r)
   H+ [cytosol] + Nicotinamide [cytosol] <-> H+ [extracellular space] + Nicotinamide [extracellular space]

128. Transport of Ammonium ion (NH4tb), EC 3.2.1.18
   Ammonium [extracellular space] <-> Ammonium [cytosol]

129. nickel transport via ABC system (NIabc), EC 3.6.3.24
   ATP [cytosol] + H2O [cytosol] + nickel [extracellular space] -> ADP [cytosol] + H+ [cytosol] + nickel [cytosol] + phosphate [cytosol]
   Genes: SAO46_RS14215

130. nitrate transport in via proton symport (NO3t2)
   H+ [extracellular space] + Nitrate [extracellular space] -> H+ [cytosol] + Nitrate [cytosol]
   Genes: SAO46_RS12560

131. nitrate transport in via nitrite antiport (NO3t7)
   Nitrite [cytosol] + Nitrate [extracellular space] -> Nitrite [extracellular space] + Nitrate [cytosol]
   Genes: 948563.3.1362_9.peg

132. O2 transport in via diffusion (O2t5i)
   O2 [extracellular space] -> O2 [cytosol]

133. Lead (Pb+2) ABC transporter (PBt)
   ATP [cytosol] + H2O [cytosol] + Lead [cytosol] -> ADP [cytosol] + H+ [cytosol] + Lead [extracellular space] + phosphate [cytosol]
   Genes: SAO46_RS13465

134. pimelate transport via diffusion, reversible (PIMEtr)
   Pimelate [extracellular space] <-> Pimelate [cytosol]

135. phosphate transport via ABC system (PIabc), EC 3.6.3.27
   ATP [cytosol] + H2O [cytosol] + phosphate [extracellular space] -> ADP [cytosol] + H+ [cytosol] + 2 phosphate [cytosol]
   Genes: SAO46_RS07130 and SAO46_RS07140 and SAO46_RS07135 and SAO46_RS07145

136. PIt6b irreversible (PIt6bi)
   H+ [extracellular space] + phosphate [extracellular space] -> H+ [cytosol] + phosphate [cytosol]
   Genes: SAO46_RS03655

137. PIt7ir
   3 Sodium [extracellular space] + phosphate [extracellular space] -> 3 Sodium [cytosol] + phosphate [cytosol]
   Genes: SAO46_RS00315

138. Pantothenate sodium symporter (PNTOt4)
   Sodium [extracellular space] + (R)-Pantothenate [extracellular space] -> Sodium [cytosol] + (R)-Pantothenate [cytosol]
   Genes: 948563.3.986.peg

139. Diphosphate export via proton symport (PPIt2e)
   H+ [cytosol] + Diphosphate [cytosol] -> H+ [extracellular space] + Diphosphate [extracellular space]
   Genes: SAO46_RS03655

140. Transport of Proline via Pat4 (PROPAT4te)
   L-proline [extracellular space] <-> L-proline [cytosol]
   Genes: SAO46_RS03155

141. L proline transport in via proton symport (PROt2)
   H+ [extracellular space] + L-proline [extracellular space] -> H+ [cytosol] + L-proline [cytosol]
   Genes: SAO46_RS03155

142. Na+/Proline-L Symporter (PROt4)
   Sodium [extracellular space] + L-proline [extracellular space] -> Sodium [cytosol] + L-proline [cytosol]
   Genes: SAO46_RS10320

143. Putrescine-ABC transport (PTRCabc), EC 3.6.3.31
   ATP [cytosol] + H2O [cytosol] + Putrescine [extracellular space] -> ADP [cytosol] + H+ [cytosol] + phosphate [cytosol] + Putrescine [cytosol]
   Genes: unknown genes and SAO46_RS05580 and SAO46_RS05570 and SAO46_RS05575 and unknown gene and SAO46_RS05585

144. riboflavin transport in via proton symport reversible (RIBFLVt2r)
   H+ [extracellular space] + Riboflavin [extracellular space] <-> H+ [cytosol] + Riboflavin [cytosol]
   Genes: SAO46_RS07655

145. salicin transport via PEP:Pyr PTS (SALCpts)
   Phosphoenolpyruvate [cytosol] + Salicin [extracellular space] -> Pyruvate [cytosol] + Salicin 6-phosphate [cytosol]
   Genes: unknown gene and SAO46_RS05395 and unknown genes

146. D sorbitol transport via PEPPyr PTS (SBTpts)
   Phosphoenolpyruvate [cytosol] + D-glucitol [extracellular space] -> Pyruvate [cytosol] + D-Sorbitol 6-phosphate [cytosol]
   Genes: unknown genes and SAO46_RS05395

147. L-serine reversible transport via proton symport (SERt2r)
   H+ [extracellular space] + L-serine [extracellular space] <-> H+ [cytosol] + L-serine [cytosol]
   Genes: SAO46_RS08695 or SAO46_RS12840

148. Siroheme transport via ABC system (SHEMEabc)
   ATP [cytosol] + H2O [cytosol] + Siroheme [extracellular space] -> ADP [cytosol] + H+ [cytosol] + phosphate [cytosol] + Siroheme [cytosol]

149. sulfate transport in via proton symport (SO4t2)
   H+ [extracellular space] + sulfate [extracellular space] <-> H+ [cytosol] + sulfate [cytosol]

150. spermidine transport via ABC system (SPMDabc), EC 3.6.3.31
   ATP [cytosol] + H2O [cytosol] + Spermidine [extracellular space] -> ADP [cytosol] + H+ [cytosol] + phosphate [cytosol] + Spermidine [cytosol]
   Genes: SAO46_RS05580 and unknown genes and SAO46_RS05575 and SAO46_RS05585 and SAO46_RS05570

151. succinate transport via proton symport (SUCCt2r)
   H+ [extracellular space] + Succinate [extracellular space] <-> H+ [cytosol] + Succinate [cytosol]

152. sucrose transport via PEP:Pyr PTS (SUCpts), EC 2.7.1.69
   Phosphoenolpyruvate [cytosol] + Sucrose [extracellular space] -> Pyruvate [cytosol] + Sucrose 6-phosphate [cytosol]
   Genes: SAO46_RS12515 and SAO46_RS05395 and unknown gene and SAO46_RS12515

153. Thymidine Transport in via Proton Symport Reversible (THMDt2r)
   H+ [extracellular space] + Thymidine [extracellular space] <-> H+ [cytosol] + Thymidine [cytosol]
   Genes: SAO46_RS02875

154. Thymidine Transport in via Sodium Symport (THMDt4)
   Sodium [extracellular space] + Thymidine [extracellular space] -> Sodium [cytosol] + Thymidine [cytosol]
   Genes: SAO46_RS01390

155. thiamine transport via ABC system (THMabc)
   ATP [cytosol] + H2O [cytosol] + Thiamin [extracellular space] -> ADP [cytosol] + H+ [cytosol] + phosphate [cytosol] + Thiamin [cytosol]

156. Thiamine Transprot (Passive - Red Blood Cell) (THMtrbc)
   Thiamin [extracellular space] <-> Thiamin [cytosol]

157. Trimethylamine N-oxide transport via proton symport, reversible (TMAOt2r)
   H+ [extracellular space] + Trimethylamine N-oxide [extracellular space] <-> H+ [cytosol] + Trimethylamine N-oxide [cytosol]

158. Trimethylamine transport via proton symport, reversible (TMAt2r)
   H+ [extracellular space] + trimethylamine [extracellular space] <-> H+ [cytosol] + trimethylamine [cytosol]

159. trehalose transport via PEP:Pyr PTS (TREpts), EC 2.7.1.69
   Phosphoenolpyruvate [cytosol] + Trehalose [extracellular space] -> Pyruvate [cytosol] + alpha,alpha-Trehalose 6-phosphate [cytosol]
   Genes: SAO46_RS02585 and SAO46_RS02585 and SAO46_RS05395 and unknown gene

160. uracil transport in via proton symport (URAt2)
   H+ [extracellular space] + uracil [extracellular space] -> H+ [cytosol] + uracil [cytosol]
   Genes: SAO46_RS06120

161. Urea Transport via Facilitate Diffusion (UREAt)
   Urea [extracellular space] <-> Urea [cytosol]
   Genes: SAO46_RS12015

162. Uridine Transport in via Proton Symport Reversible (URIt2r)
   H+ [extracellular space] + Uridine [extracellular space] <-> H+ [cytosol] + Uridine [cytosol]
   Genes: SAO46_RS02875

163. Uridine Transport in via Sodium Symport (URIt4)
   Sodium [extracellular space] + Uridine [extracellular space] -> Sodium [cytosol] + Uridine [cytosol]
   Genes: SAO46_RS01390

164. L-valine reversible transport via proton symport (VALt2r)
   H+ [extracellular space] + L-valine [extracellular space] <-> H+ [cytosol] + L-valine [cytosol]
   Genes: SAO46_RS00725 or SAO46_RS01340 or SAO46_RS07245

165. L-Valine Transport in via Sodium Symport (VALt4)
   Sodium [extracellular space] + L-valine [extracellular space] -> Sodium [cytosol] + L-valine [cytosol]
   Genes: 948563.3.441_27.peg or 948563.3.656_27.peg

166. xanthine transport in via proton symport (XANt2)
   H+ [extracellular space] + Xanthine [extracellular space] -> H+ [cytosol] + Xanthine [cytosol]
   Genes: 948563.3.1389.peg

167. zinc transport via ABC system (ZNabc), EC 3.6.3.5
   ATP [cytosol] + H2O [cytosol] + Zinc [extracellular space] -> ADP [cytosol] + H+ [cytosol] + phosphate [cytosol] + Zinc [cytosol]
   Genes: SAO46_RS08005 and unknown gene and SAO46_RS08000

168. Major Facilitator (Mfs) Tcdb:2.A.18.6.3 (r1144)
   L-glutamate [extracellular space] + Sodium [extracellular space] -> L-glutamate [cytosol] + Sodium [cytosol]
   Genes: SAO46_RS12320

169. Free Diffusion (r1421)
   formaldehyde [extracellular space] <-> formaldehyde [cytosol]

170. Major Facilitator(MFS) TCDB:2.A.1.14.6 (r2137)
   Chloride [extracellular space] <-> Chloride [cytosol]

171. Adenosylcobalamin transport via ABC system (ADOCBLabc)
   Adenosylcobalamin [extracellular space] + ATP [cytosol] + H2O [cytosol] -> Adenosylcobalamin [cytosol] + ADP [cytosol] + H+ [cytosol] + phosphate [cytosol]
   Genes: 948563.3.1860_55.peg

172. release of B12 by simple diffusion, reversible (CBLTDe_r)
   Adenosylcobalamin [cytosol] <-> Adenosylcobalamin [extracellular space]

173. Cob(1)alamin transport via ABC system (CBL1abc), EC 3.6.3.33
   ATP [cytosol] + Cob(I)alamin [extracellular space] + H2O [cytosol] -> ADP [cytosol] + Cob(I)alamin [cytosol] + H+ [cytosol] + phosphate [cytosol]

174. Cobalamin secretion (CBl1te)
   Cob(I)alamin [cytosol] -> Cob(I)alamin [extracellular space]

175. Copper transport via ABC system (Cuabc), EC 3.6.3.4
   ATP [cytosol] + Cu2+ [extracellular space] + H2O [cytosol] -> ADP [cytosol] + Cu2+ [cytosol] + H+ [cytosol] + phosphate [cytosol]
   Genes: SAO46_RS13465

176. Copper export via ATPase (Cut1), EC 3.6.3, 3.6.3.4
   ATP [cytosol] + Cu2+ [cytosol] + H2O [cytosol] -> ADP [cytosol] + Cu2+ [extracellular space] + H+ [cytosol] + phosphate [cytosol]
   Genes: SAO46_RS13465

177. H+/K+ Gastric/Non-Gastric P-ATPase And ABC ATPase (HKt), EC 3.6.3.10, 3.6.3.12
   ATP [cytosol] + H2O [cytosol] + potassium [extracellular space] -> ADP [cytosol] + H+ [extracellular space] + potassium [cytosol] + phosphate [cytosol]
   Genes: SAO46_RS10880 or SAO46_RS10885 or SAO46_RS10875

178. potassium transport via uniport reversible (facilitated diffusion) (Kt1r)
   potassium [extracellular space] <-> potassium [cytosol]

179. potassium proton antiporter irreversible (Kt3)
   H+ [extracellular space] + potassium [cytosol] -> H+ [cytosol] + potassium [extracellular space]
   Genes: SAO46_RS05415

180. ammonium transport out via K+ antiport (NH4t4)
   potassium [cytosol] + Ammonium [extracellular space] -> potassium [extracellular space] + Ammonium [cytosol]
   Genes: SAO46_RS10660

181. magnesium transport via ABC system (MG2abc), EC 3.6.3.2
   ATP [cytosol] + H2O [cytosol] + magnesium [extracellular space] -> ADP [cytosol] + H+ [cytosol] + magnesium [cytosol] + phosphate [cytosol]

182. magnesium transport in/out via permease (no H+) (MGt5)
   magnesium [cytosol] <-> magnesium [extracellular space]
   Genes: SAO46_RS12510 or SAO46_RS12330

183. D-ribose transport out via ABC system (RIBABCte)
   ATP [cytosol] + H2O [cytosol] + D-ribose [cytosol] -> ADP [cytosol] + H+ [cytosol] + phosphate [cytosol] + D-ribose [extracellular space]
   Genes: unknown gene and SAO46_RS01155 and unknown genes

184. D-ribose transport via ABC system (RIBabc), EC 3.6.3.17
   ATP [cytosol] + H2O [cytosol] + D-ribose [extracellular space] -> ADP [cytosol] + H+ [cytosol] + phosphate [cytosol] + D-ribose [cytosol]
   Genes: unknown genes and SAO46_RS01155 and unknown gene) or SAO46_RS01160